Sphingolipid metabolism in Homo sapiens
Subsystem of blankName (saracardoso/Metabolic_Models), a genome-scale metabolic model of Homo sapiens. It holds 120 reactions and 134 genes.

- H+ + palmitoyl-CoA + serine => 3-dehydrosphinganine + CO2 + CoA in the cytosol. MAR00738 (EC 2.3.1.50), encoded by SPTLC1 and SPTLC2 and SPTLC3. PMID 17023427, 9363775, 17331073, 11242114, 10722674, 12704216, 1317856. KEGG R01281; MetaNetX MNXR104347.
- 3-dehydrosphinganine + H+ + NADPH => NADP+ + sphinganine in the cytosol. MAR00741 (EC 1.1.1.102), encoded by KDSR. PMID 15328338, 1317856. Rhea 22642, 22640; KEGG R02978; MetaNetX MNXR94866.
- ATP + sphinganine => ADP + H+ + sphinganine-1-phosphate in the cytosol. MAR00744 (EC 2.7.1.91), encoded by SPHK2 or DBP or SPHK1. PMID 10947957, 10751414, 10802064, 11410609, 2061324. KEGG R02976; MetaNetX MNXR104439. Closed in the default model.
- H2O + sphinganine-1-phosphate => Pi + sphinganine in the cytosol. MAR00746 (EC 3.1.3.4), encoded by PLPP1 or LPIN2 or LPIN3 or LPIN1 or PLPP2 or PLPP3. PMID 12411432, 12815058, 7575445. KEGG R06520; MetaNetX MNXR104280. Closed in the default model.
- sphinganine + acyl-CoA pool => CoA + dihydroceramide pool + H+ in the cytosol. MAR00750 (EC 2.3.1.24), encoded by CERS4 or CERS5 or CERS2 or CERS3 or CERS6 or CERS1. PMID 16793762, 16100120, 18165233, 1317856, 9655376. Closed in the default model.
- dihydroceramide pool + H2O <=> sphinganine + fatty acid pool in the cytosol. MAR00753 (EC 3.5.1.23), encoded by ACER3 or ASAH1 or ACER1 or ACER2 or ASAH2. PMID 12133002, 4475632, 5810070. KEGG R06518.
- dihydroceramide pool + H+ + NADPH + O2 => ceramide pool + 2 H2O + NADP+ in the cytosol. MAR00754 (EC 1.14.-.-), encoded by DEGS1 or DEGS2. PMID 11937514, 9188692, 16137923, 9312549, 9677340, 8449895, 10880336, 10722759, 11937514, 8449895, 11937514, 10722759, 11937514, 8449895, 10880336, 10722759, 10880336. MetaNetX MNXR103716.
- ceramide pool + PC-LD pool => 1,2-diacylglycerol-LD-PC pool + SM pool in the cytosol. MAR00736 (EC 2.7.8.27), encoded by SGMS2 or SGMS1. PMID 17449912, 14685263, 19233134, 4339164, 4817756, 17982138. KEGG R08969; MetaNetX MNXR124952.
- H2O + SM pool => ceramide pool + H+ + phosphocholine in the cytosol. MAR00795 (EC 3.1.4.12), encoded by SMPD3 or SMPD2 or SMPD4 or SMPD1 or ENPP7. PMID 10823942, 12885774, 37279. KEGG R02541; MetaNetX MNXR124176.
- ceramide pool + CoA + H+ => sphingosine + acyl-CoA pool in the cytosol. MAR00758 (EC 2.3.1.24), encoded by CERS4 or CERS5 or CERS2 or CERS3 or CERS6 or CERS1. PMID 17713573, 1317856, 9655376. KEGG R01496.
- ATP + sphingosine => ADP + H+ + sphingosine-1-phosphate in the cytosol. MAR00773 (EC 2.7.1.91), encoded by SPHK2 or DBP or SPHK1. PMID 10947957, 10751414, 10802064, 11410609, 2061324. KEGG R01926; MetaNetX MNXR104485, MNXR107234. Closed in the default model.
- H2O + sphingosine-1-phosphate => Pi + sphingosine in the cytosol. MAR00775 (EC 3.1.3.4), encoded by PLPP1 or LPIN2 or LPIN3 or LPIN1 or PLPP2 or PLPP3. PMID 9705349. KEGG R06521; MetaNetX MNXR124367. Closed in the default model.
- sphingosine-1-phosphate => ethanolamine-phosphate + hexadecenal in the cytosol. MAR00779 (EC 4.1.2.27), encoded by SGPL1. PMID 18558101, 11018465, 2061324, 5432798. KEGG R06516; MetaNetX MNXR104367, MNXR110314.
- ethanolamine-phosphate + hexadecanal => sphinganine-1-phosphate in the cytosol. MAR00748 (EC 4.1.2.27), encoded by SGPL1. PMID 8558101, 11018465, 2061324, 5432798. KEGG R02464; MetaNetX MNXR104365.
- H+ + hexadecenal + NADPH => hexadecanal + NADP+ in the cytosol. MAR00781 (EC 1.3.1.27), no gene assigned. KEGG R02463; MetaNetX MNXR105474, MNXR107525.
- ATP + ceramide pool => ADP + ceramide-1P pool + H+ in the cytosol. MAR00760 (EC 2.7.1.138), encoded by CERK. PMID 11956206. KEGG R01495; MetaNetX MNXR124175. Closed in the default model.
- ceramide-1P pool + H2O => ceramide pool + Pi in the cytosol. MAR00767 (EC 3.1.3.4), encoded by PLPP1 or LPIN2 or PLPPR2 or PLPPR4 or PLPPR3 or LPIN3 or LPIN1 or PLPP2 or PLPP5 or PLPP3 or PLPP4. PMID 8403799. KEGG R06522. Closed in the default model.
- ceramide pool + UDP-glucose => glucosylceramide pool + H+ + UDP in the cytosol. MAR00761 (EC 2.4.1.80), encoded by UGCG. PMID 10856719. KEGG R01497.
- glucosylceramide pool + H2O => ceramide pool + glucose in the cytosol. MAR00762 (EC 3.2.1.45), encoded by GBA2 or GBA1 or GBA3. PMID 12133002, 4475632, 5810070. KEGG R01498; MetaNetX MNXR124211.
- H2O + SM pool => sphingosylphosphorylcholine + fatty acid pool in the cytosol. MAR08245, no gene assigned. MetaNetX MNXR104486. Closed in the default model.
- H2O + sphingosylphosphorylcholine => H+ + phosphocholine + sphingosine in the cytosol. MAR08246 (EC 3.1.4.12), encoded by SMPD3 or SMPD2 or SMPD4 or SMPD1 or ENPP7. MetaNetX MNXR104451.
- dihydroceramide pool + NADP+ => ceramide pool + H+ + NADPH in the cytosol. MAR08219, encoded by DEGS1 or DEGS2. MetaNetX MNXR97396. Closed in the default model.
- dihydroceramide pool + FAD => ceramide pool + FADH2 in the cytosol. MAR08220, encoded by DEGS1 or DEGS2. MetaNetX MNXR97397. Closed in the default model.
- dihydroceramide pool + H+ + NADH + O2 => ceramide pool + 2 H2O + NAD+ in the cytosol. RE2675C, no gene assigned. PMID 10722759, 10880336, 11937514, 8449895. MetaNetX MNXR103716. Closed in the default model.
- CDP-choline + ceramide pool => CMP + H+ + SM pool in the endoplasmic reticulum. MAR00763 (EC 2.7.8.3), no gene assigned. PMID 10856719, 13610834. Closed in the default model.
- H2O + sphingosine-1-phosphate => Pi + sphingosine in the extracellular. MAR00783 (EC 3.1.3.4), encoded by PLPP1 or PLPP2 or PLPP3. PMID 9705349. KEGG R06521; MetaNetX MNXR124944. Closed in the default model.
- glucosylceramide pool + UDP-galactose => H+ + LacCer pool + UDP in the Golgi apparatus. MAR08147 (EC 2.4.1.-), encoded by B3GNT3. KEGG R03354; MetaNetX MNXR96197. Closed in the default model.
- LacCer pool + UDP-galactose => globotriaosylceramide + H+ + UDP in the Golgi apparatus. MAR08148 (EC 2.4.1.228), encoded by A4GALT. KEGG R05960; MetaNetX MNXR95128.
- globotriaosylceramide + UDP-N-acetyl-D-galactosamine => globoside + H+ + UDP in the Golgi apparatus. MAR08149 (EC 2.4.1.79), encoded by B3GALNT1. KEGG R05962; MetaNetX MNXR96155.
- globoside + UDP-galactose => galactosylgloboside + H+ + UDP in the Golgi apparatus. MAR08150 (EC 2.4.1.-), encoded by B3GALT5. Rhea 41997, 41996; MetaNetX MNXR96165.
- galactosylgloboside + UDP-N-acetylglucosamine => glcnac-gal-globoside + H+ + UDP in the Golgi apparatus. MAR08151 (EC 2.4.1.-), encoded by B3GNT3. MetaNetX MNXR96188. Closed in the default model.
- glcnac-gal-globoside + UDP-galactose => gal-glcnac-gal-globoside + H+ + UDP in the Golgi apparatus. MAR08152 (EC 2.4.1.-), encoded by B3GNT3. MetaNetX MNXR96190. Closed in the default model.
- CMP-N-acetylneuraminate + galactosylgloboside => CMP + H+ + sialyl-galactosylgloboside in the Golgi apparatus. MAR08155 (EC 2.4.99.4), encoded by ST3GAL1 or ST3GAL4 or ST3GAL2. MetaNetX MNXR104389.
- CMP-N-acetylneuraminate + sialyl-galactosylgloboside => CMP + H+ + sialyl(1,3)-sialyl(2,6)-galactosylgloboside in the Golgi apparatus. MAR08156 (EC 2.4.99.-), encoded by ST6GALNAC2. MetaNetX MNXR104555. Closed in the default model.
- CMP-N-acetylneuraminate + sialyl-galactosylgloboside => CMP + H+ + sialyl(2,3)-sialyl(2,6)-galactosylgloboside in the Golgi apparatus. MAR08159 (EC 2.4.99.-), encoded by ST6GALNAC2. MetaNetX MNXR104557. Closed in the default model.
- CMP-N-acetylneuraminate + sialyl-galactosylgloboside => CMP + disialylgalactosylgloboside + H+ in the Golgi apparatus. MAR08162 (EC 2.4.99.8), encoded by ST8SIA1. MetaNetX MNXR104576.
- galactosylgloboside + GDP-L-fucose => fucosyl-galactosylgloboside + GDP + H+ in the Golgi apparatus. MAR08221 (EC 2.4.1.69), encoded by FUT1 or FUT2. MetaNetX MNXR99723. Closed in the default model.
- globoside + N-acetylgalactosamine => beta-GalNAc-globoside + H2O in the Golgi apparatus. MAR08194 (EC 2.4.1.-), encoded by B3GNT3. MetaNetX MNXR96192. Closed in the default model.
- globoside + UDP-N-acetyl-D-galactosamine => alpha-GalNAc-globoside + H+ + UDP in the Golgi apparatus. MAR08198 (EC 2.4.1.88), encoded by GBGT1. MetaNetX MNXR100058. Closed in the default model.
- globotriaosylceramide + UDP-galactose => galthcrm heparan sulfate + H+ + UDP in the Golgi apparatus. MAR08249 (EC 2.4.1.-), encoded by B3GNT3. MetaNetX MNXR96185. Closed in the default model.
- galthcrm heparan sulfate + UDP-galactose => galgalthcrm heparan sulfate + H+ + UDP in the Golgi apparatus. MAR08250 (EC 2.4.1.-), encoded by B3GNT3. MetaNetX MNXR96186. Closed in the default model.
- galgalthcrm heparan sulfate + UDP-galactose => galgalgalthcrm heparan sulfate + H+ + UDP in the Golgi apparatus. MAR08251 (EC 2.4.1.-), encoded by B3GNT3. MetaNetX MNXR96187. Closed in the default model.
- LacCer pool + UDP-N-acetyl-D-galactosamine => GA2 + H+ + UDP in the Golgi apparatus. MAR08165 (EC 2.4.1.92), encoded by B4GALNT1. KEGG R05938; MetaNetX MNXR99980. Closed in the default model.
- GA2 + UDP-galactose => GA1 + H+ + UDP in the Golgi apparatus. MAR08166 (EC 2.4.1.62), encoded by B3GALT4. KEGG R05956; MetaNetX MNXR96157.
- CMP-N-acetylneuraminate + GA1 => CMP + GM1b + H+ in the Golgi apparatus. MAR08167 (EC 2.4.99.4), encoded by ST3GAL1 or ST3GAL4 or ST3GAL2. KEGG R05957; MetaNetX MNXR104543.
- CMP-N-acetylneuraminate + GM1b => CMP + GD1alpha + H+ in the Golgi apparatus. MAR08168 (EC 2.4.99.-, 2.4.99.7), encoded by ST6GALNAC5 or ST6GALNAC4 or ST6GALNAC6 or ST6GALNAC3. MetaNetX MNXR104571. Closed in the default model.
- CMP-N-acetylneuraminate + GD1alpha => CMP + GT1aalpha + H+ in the Golgi apparatus. MAR08169 (EC 2.4.99.-), encoded by ST6GALNAC2. MetaNetX MNXR104563. Closed in the default model.
- CMP-N-acetylneuraminate + GT1aalpha => CMP + GQ1balpha + H+ in the Golgi apparatus. MAR08170 (EC 2.4.99.-), encoded by ST6GALNAC2. MetaNetX MNXR104565.
- CMP-N-acetylneuraminate + GM1b => CMP + GD1c + H+ in the Golgi apparatus. MAR08171 (EC 2.4.99.-), encoded by ST8SIA5. PMID 9199191. KEGG R05958; MetaNetX MNXR104586.
- CMP-N-acetylneuraminate + GA2 => CMP + GM2alpha + H+ in the Golgi apparatus. MAR08172 (EC 2.4.99.-), encoded by ST6GALNAC2. MetaNetX MNXR104559. Closed in the default model.
- GM2alpha + UDP-galactose => GM1alpha + H+ + UDP in the Golgi apparatus. MAR08173 (EC 2.4.1.-), encoded by B3GNT3. MetaNetX MNXR96193. Closed in the default model.
- CMP-N-acetylneuraminate + GM1alpha => CMP + GD1beta + H+ in the Golgi apparatus. MAR08174 (EC 2.4.99.-), encoded by ST6GALNAC2. MetaNetX MNXR104561. Closed in the default model.
- CMP-N-acetylneuraminate + LacCer pool => CMP + GM3 + H+ in the Golgi apparatus. MAR08184 (EC 2.4.99.9), encoded by ST3GAL5. KEGG R05937; MetaNetX MNXR104391.
- CMP-N-acetylneuraminate + GM3 => CMP + GD3 + H+ in the Golgi apparatus. MAR08179, encoded by ST8SIA1. KEGG R05940; MetaNetX MNXR104578.
- CMP-N-acetylneuraminate + GD3 => CMP + GT3 + H+ in the Golgi apparatus. MAR08180 (EC 2.4.99.-), encoded by ST8SIA5. PMID 9199191. KEGG R05947; MetaNetX MNXR104580.
- GT3 + UDP-N-acetyl-D-galactosamine => GT2 + H+ + UDP in the Golgi apparatus. MAR08192 (EC 2.4.1.92), encoded by B4GALNT1. KEGG R05952; MetaNetX MNXR99995.
- GT2 + UDP-galactose => GT1c + H+ + UDP in the Golgi apparatus. MAR08187 (EC 2.4.1.62), encoded by B3GALT4. KEGG R05953; MetaNetX MNXR96163.
- CMP-N-acetylneuraminate + GT1c => CMP + GQ1c + H+ in the Golgi apparatus. MAR08176 (EC 2.4.99.-), encoded by ST6GALNAC2. KEGG R05954; MetaNetX MNXR104567.
- CMP-N-acetylneuraminate + GQ1c => CMP + GP1c + H+ in the Golgi apparatus. MAR08177 (EC 2.4.99.-), encoded by ST8SIA5. PMID 1606358. MetaNetX MNXR104569. Closed in the default model.
- CMP-N-acetylneuraminate + GQ1c => CMP + GP1calpha + H+ in the Golgi apparatus. MAR08183 (EC 2.4.99.-), encoded by ST8SIA5. MetaNetX MNXR104588.
- acetyl-CoA + GT3 => 9-O-acetylated-GT3 + CoA in the Golgi apparatus. MAR08228, encoded by SLC33A1. MetaNetX MNXR99623. Closed in the default model.
- GD3 + UDP-N-acetyl-D-galactosamine => GD2 + H+ + UDP in the Golgi apparatus. MAR08191 (EC 2.4.1.92), encoded by B4GALNT1. KEGG R05946; MetaNetX MNXR99985.
- GD2 + UDP-galactose => GD1b + H+ + UDP in the Golgi apparatus. MAR08186 (EC 2.4.1.62), encoded by B3GALT4. KEGG R05948; MetaNetX MNXR96161.
- CMP-N-acetylneuraminate + GD1b => CMP + GT1b + H+ in the Golgi apparatus. MAR08189 (EC 2.4.99.4), encoded by ST3GAL1 or ST3GAL4 or ST3GAL2. KEGG R05949; MetaNetX MNXR104547.
- CMP-N-acetylneuraminate + GT1b => CMP + GQ1balpha + H+ in the Golgi apparatus. MAR08178 (EC 2.4.99.-), encoded by ST6GALNAC6. KEGG R05951; MetaNetX MNXR104574.
- CMP-N-acetylneuraminate + GT1b => CMP + GQ1b + H+ in the Golgi apparatus. MAR08181 (EC 2.4.99.-), encoded by ST8SIA5. PMID 9199191. KEGG R05950; MetaNetX MNXR104582. Closed in the default model.
- acetyl-CoA + GD3 => 9-O-acetylated-GD3 + CoA in the Golgi apparatus. MAR08226, encoded by SLC33A1. MetaNetX MNXR100038. Closed in the default model.
- GM3 + UDP-N-acetyl-D-galactosamine => GM2 + H+ + UDP in the Golgi apparatus. MAR08190 (EC 2.4.1.92), encoded by B4GALNT1. KEGG R05939; MetaNetX MNXR99982. Closed in the default model.
- GM2 + UDP-galactose => GM1 + H+ + UDP in the Golgi apparatus. MAR08185 (EC 2.4.1.62), encoded by B3GALT4. KEGG R05941; MetaNetX MNXR96159.
- CMP-N-acetylneuraminate + GM1 => CMP + GD1a + H+ in the Golgi apparatus. MAR08188 (EC 2.4.99.4), encoded by ST3GAL1 or ST3GAL4 or ST3GAL2. KEGG R05942; MetaNetX MNXR104545.
- CMP-N-acetylneuraminate + GD1a => CMP + GT1aalpha + H+ in the Golgi apparatus. MAR08175 (EC 2.4.99.-), encoded by ST6GALNAC6. KEGG R05945; MetaNetX MNXR104573.
- CMP-N-acetylneuraminate + GD1a => CMP + GT1a + H+ in the Golgi apparatus. MAR08182 (EC 2.4.99.-), encoded by ST8SIA5. PMID 9199191. KEGG R05943; MetaNetX MNXR104584. Closed in the default model.
- beta-GalNAc-globoside + H+ + UDP => globoside + UDP-N-acetyl-D-galactosamine in the lysosome. MAR08197, no gene assigned. MetaNetX MNXR101901. Closed in the default model.
- alpha-GalNAc-globoside + H+ + UDP => globoside + UDP-N-acetyl-D-galactosamine in the lysosome. MAR08201 (EC 3.2.1.49), encoded by NAGA. MetaNetX MNXR100055. Closed in the default model.
- H2O + LacCer pool => galactose + glucosylceramide pool in the lysosome. MAR00786 (EC 3.2.1.23), encoded by LCT and GLB1L and GLB1 and TMPPE. KEGG R03355; MetaNetX MNXR124161. Closed in the default model.
- D-galactosyl-N-acylsphingosine + PAPS => H+ + PAP + sulfatide galactocerebroside in the Golgi apparatus. MAR08206 (EC 2.8.2.11), encoded by GAL3ST1. MetaNetX MNXR99929.
- H2O + sulfatide galactocerebroside => D-galactosyl-N-acylsphingosine + H+ + sulfate in the lysosome. MAR08209, encoded by ARSA. MetaNetX MNXR95959.
- D-galactosyl-N-acylsphingosine + H2O => ceramide pool + galactose in the lysosome. MAR08210 (EC 3.2.1.46), encoded by GALC. KEGG R03617; MetaNetX MNXR99966.
- ceramide pool + H2O => sphingosine + fatty acid pool in the lysosome. MAR08211, encoded by ASAH1. KEGG R01494; MetaNetX MNXR96040.
- digalactosylceramide + PAPS => digalactosylceramidesulfate + H+ + PAP in the Golgi apparatus. MAR08212 (EC 2.8.2.11), encoded by GAL3ST1. KEGG R05105; MetaNetX MNXR99929. Closed in the default model.
- digalactosylceramide + H2O => D-galactosyl-N-acylsphingosine + galactose in the lysosome. MAR08217 (EC 3.2.1.22), encoded by GLA. KEGG R04019; MetaNetX MNXR100150. Closed in the default model.
- acetyl-CoA + GD3 => 9-O-acetylated-GD3 + CoA in the cytosol. MAR08224, encoded by SLC33A1. MetaNetX MNXR100038.
- acetyl-CoA + GT3 => 9-O-acetylated-GT3 + CoA in the cytosol. MAR08227, encoded by SLC33A1. MetaNetX MNXR100040. Closed in the default model.
- H2O + sphinganine-1-phosphate => Pi + sphinganine in the endoplasmic reticulum. MAR08233 (EC 3.1.3.-), encoded by SGPP1. KEGG R06520; MetaNetX MNXR104280. Closed in the default model.
- H2O + sphingosine-1-phosphate => Pi + sphingosine in the endoplasmic reticulum. MAR08235 (EC 3.1.3.-), encoded by SGPP1. KEGG R06521; MetaNetX MNXR104282. Closed in the default model.
- H2O + sphingosine-1-phosphate => ethanolamine-phosphate + H+ + palmitate in the endoplasmic reticulum. MAR08238 (EC 4.1.2.27), encoded by SGPL1. MetaNetX MNXR104366.
- ceramide pool + UDP-glucose => glucosylceramide pool + H+ + UDP in the endoplasmic reticulum. MAR08248 (EC 2.4.1.80), encoded by UGCG. KEGG R01497; MetaNetX MNXR105082.
- glucosylceramide pool + UDP-galactose => H+ + LacCer pool + UDP in the endoplasmic reticulum. MAR00765 (EC 2.4.1.-), encoded by GLT8D1 or B4GALT7 or PIGV or PIGB or POMGNT1 or B4GALT1 or UGGT2 or GALNTL5 or GALNT7 or B4GALT2 or A4GNT or B4GALT6 or PIGZ or GLT8D2 or B4GALT4 or GCNT7 or STT3A or UGGT1 or B4GALNT3 or PIGM or OGT or GBGT1 or B3GNT7 or B4GALT5 or B4GALT3 or B3GALT2 or B3GALNT2 or POGLUT1 or STT3B or B4GALNT2 or MGAT5B or B3GNT2 or B3GALT1 or FUT9 or POFUT3 or QTGAL or B3GNT4 or B3GNT5 or B3GNT8 or B3GNT3 or FUT7 or B4GALNT4 or B3GALT5 or B3GLCT or ALG1L1P or FUT4 or POFUT4 or B3GNT6 or GLT6D1 or MGAT4D or B3GNT9 or ALG1L2. PMID 10856719. KEGG R03354.
- UDP-N-acetyl-D-galactosamine + Galactosyl Glucosyl Ceramide => GA2 + H+ + UDP in the Golgi apparatus. Beta-1, 4 N-Acetylgalactosaminyltransferase (EC 2.4.1.92), encoded by B4GALNT1. PMID 1601877, 8702839. MetaNetX MNXR99976.
- H2O + Ganglioside Gm1 => galactose + GM2 in the lysosome. Beta-Galactosidase, Lysosomal, encoded by CTSA or GALNS or GLB1 or GM2A or PSAP or NEU1. Closed in the default model.
- GM2 + H2O => GM3 + N-acetylgalactosamine in the lysosome. Hexosaminidase A, Lysosomal, encoded by HEXB and GM2A and HEXA. Closed in the default model.
- GM3 + H2O => N-acetylneuraminate + Galactosyl Glucosyl Ceramide in the lysosome. Sialidase, Lysosomal (Neu1), encoded by CTSA and GALNS and GLB1 and NEU1. Closed in the default model.
- H2O + GA1 => galactose + GA2 in the lysosome. Beta-Galactosidase, Lysosomal, encoded by CTSA or GALNS or GLB1 or GM2A or PSAP or NEU1.
- H2O + GA2 => N-acetylgalactosamine + Galactosyl Glucosyl Ceramide in the lysosome. Hexosaminidase A;Lysosomal Or Hexosaminidase B;Lysosomal, encoded by (HEXB and GM2A and HEXA) or (HEXB and GM2A).
- H2O + GD1b => galactose + GD2 in the lysosome. Beta-Galactosidase, Lysosomal, encoded by GLB1. Closed in the default model.
- H2O + GD2 => N-acetylgalactosamine + GD3 in the lysosome. Hexosaminidase A, Lysosomal, encoded by HEXB and HEXA. Closed in the default model.
- globotriaosylceramide + H2O => galactose + Galactosyl Glucosyl Ceramide in the lysosome. Alpha-Galactosidase, Lysosomal, encoded by GLA and PSAP.
- GD1a + H2O => N-acetylneuraminate + Ganglioside Gm1 in the cytosol. Sialidase, Cytosol (Neu2), encoded by NEU2. Closed in the default model.
- H2O + Ganglioside Gm1 => GA1 + N-acetylneuraminate in the cytosol. Sialidase, Cytosol (Neu2), encoded by NEU2.
- GD1b + H2O => N-acetylneuraminate + Ganglioside Gm1 in the cytosol. Sialidase, Cytosol (Neu2), encoded by NEU2.
- GD1c + H2O => N-acetylneuraminate + GM1b in the extracellular. Sialidase, Plasma Membrane (Neu3), no gene assigned.
- H2O + GM1b => N-acetylneuraminate + GA1 in the extracellular. Sialidase, Plasma Membrane (Neu3), encoded by NEU3.
- H2O + GD1a => N-acetylneuraminate + Ganglioside Gm1 in the extracellular. Sialidase, Plasma Membrane (Neu3), encoded by NEU3.
- GQ1b + H2O => N-acetylneuraminate + GT1b in the extracellular. Sialidase, Plasma Membrane (Neu3), encoded by NEU3.
- H2O + GT1b => N-acetylneuraminate + GD1b in the extracellular. Sialidase, Plasma Membrane (Neu3), encoded by NEU3.
- H2O + GD1b => N-acetylneuraminate + Ganglioside Gm1 in the extracellular. Sialidase, Plasma Membrane (Neu3), encoded by NEU3.
- H2O + GD2 => GM2 + N-acetylneuraminate in the extracellular. Sialidase, Plasma Membrane (Neu3), encoded by NEU3.
- H2O + GM2 => N-acetylgalactosamine + GM3 in the extracellular. Hexosaminidase A, Plasma Membrane, encoded by HEXB and GM2A and HEXA. Closed in the default model.
- H2O + GM3 => N-acetylneuraminate + Galactosyl Glucosyl Ceramide in the extracellular. Sialidase, Plasma Membrane (Neu3), encoded by NEU3.
- H2O + Galactosyl Glucosyl Ceramide => galactose + glucosylceramide pool in the extracellular. Beta-Galactosidase, Plasma Membrane, encoded by GLB1. Closed in the default model.
- galactose + glucosylceramide pool => H2O + LacCer pool in the extracellular. MAR00766 (EC 3.2.1.23), encoded by LCT or GLB1L or GLB1. PMID 12133002, 4475632, 5810070.
- glucosylceramide pool + H2O => glucose + ceramide pool in the extracellular. Beta-Glucosidase, Plasma Membrane (Gba2), encoded by GBA2.
- ceramide pool [extracellular] => ceramide pool [cytosol]. Ceramide Diffusion, no gene assigned. Closed in the default model.
- PC-LD pool + ceramide pool => SM pool + 1,2-diacylglycerol-LD-PC pool in the extracellular. Sphingomyelin Synthase 2, encoded by SGMS2. Closed in the default model.
- GM3 + CMP-N-acetylneuraminate => CMP + H+ + GD3 in the extracellular. Alpha-N-Acetylneuraminate Alpha-2, 8-Sialyltransferase, encoded by ST8SIA4. Closed in the default model.
- H2O + GD3 => N-acetylneuraminate + GM3 in the extracellular. Sialidase, Plasma Membrane (Neu3), encoded by NEU3.
- ceramide pool + PC-LD pool => SM pool + 1,2-diacylglycerol-LD-PC pool in the Golgi apparatus. MAR00735 (EC 2.7.8.27), encoded by SGMS2 or SGMS1. PMID 17449912, 14976195, 14685263, 4339164, 4817756. KEGG R08969; MetaNetX MNXR124952.
- H2O + SM pool => ceramide pool + H+ + phosphocholine in the Golgi apparatus. MAR08242 (EC 3.1.4.12), encoded by SMPD3. KEGG R02541; MetaNetX MNXR104449.
- ceramide pool + PC-LD pool => SM pool + 1,2-diacylglycerol-LD-PC pool in the nucleus. Sphingomyelin Synthase, no gene assigned.
- H2O + SM pool => H+ + ceramide pool + phosphocholine in the nucleus. Neutral Sphingomyelinase, encoded by SMPD3.

Genes: SGMS2, SGMS1, SPTLC1, SPTLC2, SPTLC3, KDSR, SPHK2, DBP, SPHK1, PLPP1, LPIN2, LPIN3, LPIN1, PLPP2, PLPP3, SGPL1, CERS4, CERS5, CERS2, CERS3, CERS6, CERS1, ACER3, ASAH1, ACER1, ACER2, ASAH2, DEGS1, DEGS2, CERK, UGCG, GBA2, GBA1, GBA3, GLT8D1, B4GALT7, PIGV, PIGB, POMGNT1, B4GALT1, UGGT2, GALNTL5, GALNT7, B4GALT2, A4GNT, B4GALT6, PIGZ, GLT8D2, B4GALT4, GCNT7, STT3A, UGGT1, B4GALNT3, PIGM, OGT, GBGT1, B3GNT7, B4GALT5, B4GALT3, B3GALT2, B3GALNT2, POGLUT1, STT3B, B4GALNT2, MGAT5B, B3GNT2, B3GALT1, FUT9, POFUT3, QTGAL, B3GNT4, B3GNT5, B3GNT8, B3GNT3, FUT7, B4GALNT4, B3GALT5, B3GLCT, ALG1L1P, FUT4, POFUT4, B3GNT6, GLT6D1, MGAT4D, B3GNT9, ALG1L2, LCT, GLB1L, GLB1, PLPPR2, PLPPR4, PLPPR3, PLPP5, PLPP4, SMPD3, SMPD2, SMPD4, SMPD1, ENPP7, A4GALT, B3GALNT1, ST3GAL1, ST3GAL4, ST3GAL2, ST6GALNAC2, ST8SIA1, B4GALNT1, B3GALT4, ST6GALNAC5, ST6GALNAC4, ST6GALNAC6, ST6GALNAC3, ST8SIA5, ST3GAL5, NAGA, TMPPE, GAL3ST1, ARSA, GALC, GLA, FUT1, FUT2, SLC33A1, SGPP1, CTSA, GALNS, GM2A, PSAP, NEU1, HEXB, HEXA, NEU2, NEU3, ST8SIA4